SRR9221904.asm1 (Gibbons-Lab/2021_microbiome_course_data): Amino acids and related molecules
Organism: an organism or community that the file does not name
11 reactions and 7 genes.
The model file names no subsystems; reactions are grouped by the subsystem or pathway that their identifiers have in BiGG, VMH, KEGG or MetaCyc, so a group may be only a fragment of its pathway.

1. Tetrahydrodipicolinate acetyltransferase, EC 2.3.1.-, 2.3.1.89
   Acetyl-CoA + H2O + 2,3,4,5-Tetrahydrodipicolinate ⇌ N Acetyl L 2 amino 6 oxopimelate + CoA  (cytosol)
   Genes: k79_37_100

2. Acetyl L L diaminopimelate aminotransferase
   N Acetyl L 2 amino 6 oxopimelate + L-Glutamate → N6 Acetyl LL 2 6 diaminopimelate + 2-Oxoglutarate  (cytosol)
   Genes: k79_69_50

3. N6 acetyl LL 2 6 diaminoheptanedioate amidohydrolase
   N6 Acetyl LL 2 6 diaminopimelate + H2O ⇌ LL-2,6-Diaminoheptanedioate + Acetate  (cytosol)
   Genes: k79_42_62

4. 3 hydroxyisobutyrate dehydrogenase
   3-Hydroxy-2-methylpropanoate + NAD+ → 2-Methyl-3-oxopropanoate + H+ + NADH  (cytosol)
   Genes: k79_72_69

5. Imidazole glycerol 3 phosphate synthase, EC 2.4.2.-, 4.1.3.-
   L-Glutamine + 5-[(5-phospho-1-deoxyribulos-1-ylamino)methylideneamino]-1-(5-phosphoribosyl)imidazole-4-carboxamide → 5-Amino-1-(5-Phospho-D-ribosyl)imidazole-4-carboxamide + D-erythro-1-(Imidazol-4-yl)glycerol 3-phosphate + L-Glutamate + H+  (cytosol)

6. Imidazolonepropionase, EC 3.5.2.7
   4-Imidazolone-5-propanoate + H2O → N-Formimidoyl-L-glutamate  (cytosol)
   Genes: k79_6_27

7. Sulfinoalanine decarboxylase, EC 4.1.1.15, 4.1.1.29
   L-Cysteate + H+ → CO2 + Taurine  (cytosol)

8. L methionine R oxide reductase  trdrd
   L methionine R oxide + Reduced thioredoxin → H2O + L-Methionine + Oxidized thioredoxin  (cytosol)
   Genes: k79_25_39

9. L methionine R oxide  H2O2
   Hydrogen peroxide + L-Methionine → H2O + L methionine R oxide  (cytosol)
   Genes: k79_25_39

10. L methionine S oxide reductase  H2O2
   Hydrogen peroxide + L-Methionine → H2O + L Methionine S oxide  (cytosol)
   Genes: k79_54_65

11. L methionine S oxide reductase  trdrd, EC 1.8.4.13, 1.8.4.14
   L Methionine S oxide + Reduced thioredoxin → H2O + L-Methionine + Oxidized thioredoxin  (cytosol)
   Genes: k79_25_39 or k79_54_65

Genes: k79_42_62, k79_37_100, k79_69_50, k79_72_69, k79_6_27, k79_25_39, k79_54_65